Vitamin B6 metabolism in Lactiplantibacillus plantarum
Subsystem of Lactobacillus plantarum strain M92C (Tjmoutinho/Lactobacillus), a genome-scale metabolic model of Lactiplantibacillus plantarum. It holds 7 reactions and 4 genes.
The model file names no subsystems; reactions are grouped by the subsystem or pathway that their identifiers have in BiGG, VMH, KEGG or MetaCyc, so a group may be only a fragment of its pathway.

1. D-erythrose 4-phosphate:NAD+ oxidoreductase (rxn01331_c), EC 1.2.1.72
   H2O + NAD + D-Erythrose4-phosphate → NADH + 2 H+ + 4-Phosphoerythronate  (cytosol)
   Genes: 1590_._596_._peg_._1534

2. ATP:pyridoxal 5'-phosphotransferase (rxn00124_c), EC 2.7.1.35
   ATP + Pyridoxal ⇌ ADP + Pyridoxal phosphate + H+  (cytosol)
   Genes: 1590_._596_._peg_._1774

3. O-Phospho-4-hydroxy-L-threonine phospho-lyase (adding water) (rxn03446_c), EC 4.2.3.1
   H2O + 4-(Phosphonooxy)-threonine → Phosphate + 4-Hydroxy-L-threonine  (cytosol)
   Genes: 1590_._596_._peg_._180

4. ATP:pyridoxine 5'-phosphotransferase (rxn01396_c), EC 2.7.1.-, 2.7.1.35
   ATP + Pyridoxol ⇌ ADP + H+ + Pyridoxine phosphate  (cytosol)
   Genes: 1590_._596_._peg_._1774

5. ATP:pyridoxal 5'-phosphotransferase (rxn01807_c), EC 2.7.1.35
   ATP + PM ⇌ ADP + H+ + Pyridoxamine phosphate  (cytosol)
   Genes: 1590_._596_._peg_._1774

6. O-Phospho-4-hydroxy-L-threonine:2-oxoglutarate aminotransferase (rxn03445_c), EC 2.6.1.52
   2-Oxoglutarate + 4-(Phosphonooxy)-threonine ⇌ L-Glutamate + 2-Oxo-3-hydroxy-4-phosphobutanoate  (cytosol)
   Genes: 1590_._596_._peg_._3192

7. Pyridoxal 5-phosphate synthase (rxn05144_c)
   L-Glutamine + Glyceraldehyde3-phosphate + D-Ribulose5-phosphate → 3 H2O + Phosphate + Pyridoxal phosphate + L-Glutamate + H+  (cytosol)

Genes: 1590_._596_._peg_._1534, 1590_._596_._peg_._1774, 1590_._596_._peg_._180, 1590_._596_._peg_._3192